Pathway: Metabolic pathways - Acinetobacter sp. LUNF3 (part 1 of 4)
KEGG pathway acif01100
Organism: Acinetobacter sp. LUNF3 (Prokaryotes > Bacteria > other Gammaproteobacteria > Acinetobacter)
The steps and any description are KEGG's general ones. This genome's genes are matched to them by orthology.
Only part of this genome's gene assignments is listed here.
Class: Pathway map

[beta-Oxidation (module M00087, complete in this genome)]
Step 1: Palmitoyl-CoA <=> trans-Hexadec-2-enoyl-CoA. Palmitoyl-CoA + FAD <=> trans-Hexadec-2-enoyl-CoA + FADH2 (R01279, EC 1.3.8.7, 1.3.99.-). Catalysed by acyl-CoA dehydrogenase: MN200_08195, MN200_08720; acyl-CoA dehydrogenase: MN200_05985.
Step 2: trans-Hexadec-2-enoyl-CoA <=> (S)-3-Hydroxyhexadecanoyl-CoA. (S)-3-Hydroxyhexadecanoyl-CoA <=> trans-Hexadec-2-enoyl-CoA + H2O (R04738, EC 4.2.1.17). Catalysed by 3-hydroxyacyl-CoA dehydrogenase / enoyl-CoA hydratase / 3-hydroxybutyryl-CoA epimerase / enoyl-CoA isomerase: fadB (MN200_01720).
Step 3: (S)-3-Hydroxyhexadecanoyl-CoA <=> 3-Oxopalmitoyl-CoA. (S)-3-Hydroxyhexadecanoyl-CoA + NAD+ <=> 3-Oxopalmitoyl-CoA + NADH + H+ (R04737, EC 1.1.1.35). Catalysed by 3-hydroxyacyl-CoA dehydrogenase / enoyl-CoA hydratase / 3-hydroxybutyryl-CoA epimerase / enoyl-CoA isomerase: fadB.
Step 4: 3-Oxopalmitoyl-CoA <=> Tetradecanoyl-CoA + Acetyl-CoA. Tetradecanoyl-CoA + Acetyl-CoA <=> CoA + 3-Oxopalmitoyl-CoA (R03991, EC 2.3.1.16). Catalysed by acetyl-CoA acyltransferase: fadA (MN200_01715).
Step 5: Tetradecanoyl-CoA <=> trans-Tetradec-2-enoyl-CoA. Tetradecanoyl-CoA + FAD <=> trans-Tetradec-2-enoyl-CoA + FADH2 (R03990, EC 1.3.8.7, 1.3.99.-). Catalysed by acyl-CoA dehydrogenase: MN200_08195, MN200_08720; acyl-CoA dehydrogenase: MN200_05985.
Step 6: trans-Tetradec-2-enoyl-CoA <=> (S)-3-Hydroxytetradecanoyl-CoA. (S)-3-Hydroxytetradecanoyl-CoA <=> trans-Tetradec-2-enoyl-CoA + H2O (R04740, EC 4.2.1.17). Catalysed by 3-hydroxyacyl-CoA dehydrogenase / enoyl-CoA hydratase / 3-hydroxybutyryl-CoA epimerase / enoyl-CoA isomerase: fadB.
Step 7: (S)-3-Hydroxytetradecanoyl-CoA <=> 3-Oxotetradecanoyl-CoA. (S)-3-Hydroxytetradecanoyl-CoA + NAD+ <=> 3-Oxotetradecanoyl-CoA + NADH (R04739, EC 1.1.1.35). Catalysed by 3-hydroxyacyl-CoA dehydrogenase / enoyl-CoA hydratase / 3-hydroxybutyryl-CoA epimerase / enoyl-CoA isomerase: fadB.
Step 8: 3-Oxotetradecanoyl-CoA <=> Lauroyl-CoA + Acetyl-CoA. Lauroyl-CoA + Acetyl-CoA <=> CoA + 3-Oxotetradecanoyl-CoA (R03858, EC 2.3.1.16). Catalysed by acetyl-CoA acyltransferase: fadA.
Step 9: Lauroyl-CoA <=> 2-trans-Dodecenoyl-CoA. Lauroyl-CoA + FAD <=> 2-trans-Dodecenoyl-CoA + FADH2 (R03857, EC 1.3.8.7, 1.3.99.-). Catalysed by acyl-CoA dehydrogenase: MN200_08195, MN200_08720; acyl-CoA dehydrogenase: MN200_05985.
Step 10: 2-trans-Dodecenoyl-CoA <=> (S)-3-Hydroxydodecanoyl-CoA. (S)-3-Hydroxydodecanoyl-CoA <=> 2-trans-Dodecenoyl-CoA + H2O (R04170, EC 4.2.1.17). Catalysed by 3-hydroxyacyl-CoA dehydrogenase / enoyl-CoA hydratase / 3-hydroxybutyryl-CoA epimerase / enoyl-CoA isomerase: fadB.
Step 11: (S)-3-Hydroxydodecanoyl-CoA <=> 3-Oxododecanoyl-CoA. (S)-3-Hydroxydodecanoyl-CoA + NAD+ <=> 3-Oxododecanoyl-CoA + NADH + H+ (R04741, EC 1.1.1.35). Catalysed by 3-hydroxyacyl-CoA dehydrogenase / enoyl-CoA hydratase / 3-hydroxybutyryl-CoA epimerase / enoyl-CoA isomerase: fadB.
Step 12: 3-Oxododecanoyl-CoA <=> Decanoyl-CoA + Acetyl-CoA. Decanoyl-CoA + Acetyl-CoA <=> CoA + 3-Oxododecanoyl-CoA (R04742, EC 2.3.1.16). Catalysed by acetyl-CoA acyltransferase: fadA.
Step 13: Decanoyl-CoA <=> trans-Dec-2-enoyl-CoA. Decanoyl-CoA + FAD <=> trans-Dec-2-enoyl-CoA + FADH2 (R04754, EC 1.3.8.7, 1.3.99.-). Catalysed by acyl-CoA dehydrogenase: MN200_08195, MN200_08720; acyl-CoA dehydrogenase: MN200_05985.
Step 14: trans-Dec-2-enoyl-CoA <=> (S)-Hydroxydecanoyl-CoA. (S)-Hydroxydecanoyl-CoA <=> trans-Dec-2-enoyl-CoA + H2O (R04744, EC 4.2.1.17). Catalysed by 3-hydroxyacyl-CoA dehydrogenase / enoyl-CoA hydratase / 3-hydroxybutyryl-CoA epimerase / enoyl-CoA isomerase: fadB.
Step 15: (S)-Hydroxydecanoyl-CoA <=> 3-Oxodecanoyl-CoA. Reaction R04743.
Step 16: 3-Oxodecanoyl-CoA <=> Octanoyl-CoA + Acetyl-CoA. Octanoyl-CoA + Acetyl-CoA <=> CoA + 3-Oxodecanoyl-CoA (R03778, EC 2.3.1.16). Catalysed by acetyl-CoA acyltransferase: fadA.
Step 17: Octanoyl-CoA <=> trans-Oct-2-enoyl-CoA. Octanoyl-CoA + FAD <=> trans-Oct-2-enoyl-CoA + FADH2 (R03777, EC 1.3.8.7, 1.3.99.-). Catalysed by acyl-CoA dehydrogenase: MN200_08195, MN200_08720; acyl-CoA dehydrogenase: MN200_05985.
Step 18: trans-Oct-2-enoyl-CoA <=> (S)-3-Hydroxyoctanoyl-CoA. (S)-3-Hydroxyoctanoyl-CoA <=> trans-Oct-2-enoyl-CoA + H2O (R04746, EC 4.2.1.17). Catalysed by 3-hydroxyacyl-CoA dehydrogenase / enoyl-CoA hydratase / 3-hydroxybutyryl-CoA epimerase / enoyl-CoA isomerase: fadB.
Step 19: (S)-3-Hydroxyoctanoyl-CoA <=> 3-Oxooctanoyl-CoA. (S)-3-Hydroxyoctanoyl-CoA + NAD+ <=> 3-Oxooctanoyl-CoA + NADH + H+ (R04745, EC 1.1.1.35). Catalysed by 3-hydroxyacyl-CoA dehydrogenase / enoyl-CoA hydratase / 3-hydroxybutyryl-CoA epimerase / enoyl-CoA isomerase: fadB.
Step 20: 3-Oxooctanoyl-CoA <=> Hexanoyl-CoA + Acetyl-CoA. Hexanoyl-CoA + Acetyl-CoA <=> CoA + 3-Oxooctanoyl-CoA (R04747, EC 2.3.1.16). Catalysed by acetyl-CoA acyltransferase: fadA.
Step 21: Hexanoyl-CoA <=> trans-Hex-2-enoyl-CoA. Hexanoyl-CoA + FAD <=> trans-Hex-2-enoyl-CoA + FADH2 (R04751, EC 1.3.8.7, 1.3.99.-). Catalysed by acyl-CoA dehydrogenase: MN200_08195, MN200_08720; acyl-CoA dehydrogenase: MN200_05985.
Step 22: trans-Hex-2-enoyl-CoA <=> (S)-Hydroxyhexanoyl-CoA. (S)-Hydroxyhexanoyl-CoA <=> trans-Hex-2-enoyl-CoA + H2O (R04749, EC 4.2.1.17). Catalysed by 3-hydroxyacyl-CoA dehydrogenase / enoyl-CoA hydratase / 3-hydroxybutyryl-CoA epimerase / enoyl-CoA isomerase: fadB.
Step 23: (S)-Hydroxyhexanoyl-CoA <=> 3-Oxohexanoyl-CoA. (S)-Hydroxyhexanoyl-CoA + NAD+ <=> 3-Oxohexanoyl-CoA + NADH + H+ (R04748, EC 1.1.1.35). Catalysed by 3-hydroxyacyl-CoA dehydrogenase / enoyl-CoA hydratase / 3-hydroxybutyryl-CoA epimerase / enoyl-CoA isomerase: fadB.
Step 24: 3-Oxohexanoyl-CoA <=> Butanoyl-CoA + Acetyl-CoA. Acetyl-CoA + Butanoyl-CoA <=> CoA + 3-Oxohexanoyl-CoA (R01177, EC 2.3.1.16, 2.3.1.9). Catalysed by acetyl-CoA C-acetyltransferase: MN200_13010; acetyl-CoA acyltransferase: fadA.
Step 25: Butanoyl-CoA <=> Crotonoyl-CoA. Butanoyl-CoA + FAD <=> FADH2 + Crotonoyl-CoA (R01175, EC 1.3.8.7, 1.3.99.-). Catalysed by acyl-CoA dehydrogenase: MN200_08195, MN200_08720; acyl-CoA dehydrogenase: MN200_05985.
Step 26: Crotonoyl-CoA <=> (S)-3-Hydroxybutanoyl-CoA. (S)-3-Hydroxybutanoyl-CoA <=> Crotonoyl-CoA + H2O (R03026, EC 4.2.1.17). Catalysed by 3-hydroxyacyl-CoA dehydrogenase / enoyl-CoA hydratase / 3-hydroxybutyryl-CoA epimerase / enoyl-CoA isomerase: fadB.
Step 27: (S)-3-Hydroxybutanoyl-CoA <=> Acetoacetyl-CoA. (S)-3-Hydroxybutanoyl-CoA + NAD+ <=> Acetoacetyl-CoA + NADH + H+ (R01975, EC 1.1.1.35). Catalysed by 3-hydroxyacyl-CoA dehydrogenase / enoyl-CoA hydratase / 3-hydroxybutyryl-CoA epimerase / enoyl-CoA isomerase: fadB.
Step 28: Acetoacetyl-CoA <=> Acetyl-CoA. 2 Acetyl-CoA <=> CoA + Acetoacetyl-CoA (R00238, EC 2.3.1.16, 2.3.1.9). Catalysed by acetyl-CoA C-acetyltransferase: MN200_13010; acetyl-CoA acyltransferase: fadA.

[Fatty acid biosynthesis, elongation (module M00083, complete in this genome)]
Step 1: Acetyl-[acyl-carrier protein] + Malonyl-[acyl-carrier protein] <=> Acetoacetyl-[acp]. Reaction R04355.
Step 2: Acetoacetyl-[acp] <=> (3R)-3-Hydroxybutanoyl-[acyl-carrier protein]. Reaction R04533.
Step 3: (3R)-3-Hydroxybutanoyl-[acyl-carrier protein] <=> But-2-enoyl-[acyl-carrier protein]. (3R)-3-Hydroxybutanoyl-[acyl-carrier protein] <=> But-2-enoyl-[acyl-carrier protein] + H2O (R04428, EC 4.2.1.59). Catalysed by 3-hydroxyacyl-[acyl-carrier-protein] dehydratase: fabZ (MN200_09745).
Step 4: But-2-enoyl-[acyl-carrier protein] <=> Butyryl-[acp]. Butyryl-[acp] + NAD+ <=> But-2-enoyl-[acyl-carrier protein] + NADH + H+ (R04429, EC 1.3.1.9). Catalysed by enoyl-[acyl-carrier protein] reductase I: MN200_13650. Alternatively: Butyryl-[acp] + NADP+ <=> But-2-enoyl-[acyl-carrier protein] + NADPH + H+ (R04430, EC 1.3.1.10). Catalysed by enoyl-[acyl-carrier protein] reductase I: MN200_13650.
Step 5: Butyryl-[acp] + Malonyl-[acyl-carrier protein] <=> 3-Oxohexanoyl-[acp]. Reaction R04952.
Step 6: 3-Oxohexanoyl-[acp] <=> (3R)-3-Hydroxyhexanoyl-[acyl-carrier protein]. Reaction R04953.
Step 7: (3R)-3-Hydroxyhexanoyl-[acyl-carrier protein] <=> trans-Hex-2-enoyl-[acp]. (3R)-3-Hydroxyhexanoyl-[acyl-carrier protein] <=> trans-Hex-2-enoyl-[acp] + H2O (R04954, EC 4.2.1.59). Catalysed by 3-hydroxyacyl-[acyl-carrier-protein] dehydratase: fabZ.
Step 8: trans-Hex-2-enoyl-[acp] <=> Hexanoyl-[acp]. Hexanoyl-[acp] + NAD+ <=> trans-Hex-2-enoyl-[acp] + NADH + H+ (R04955, EC 1.3.1.9). Catalysed by enoyl-[acyl-carrier protein] reductase I: MN200_13650. Alternatively: Hexanoyl-[acp] + NADP+ <=> trans-Hex-2-enoyl-[acp] + NADPH + H+ (R04956, EC 1.3.1.10). Catalysed by enoyl-[acyl-carrier protein] reductase I: MN200_13650.
Step 9: Hexanoyl-[acp] + Malonyl-[acyl-carrier protein] <=> 3-Oxooctanoyl-[acp]. Reaction R04957.
Step 10: 3-Oxooctanoyl-[acp] <=> (3R)-3-Hydroxyoctanoyl-[acyl-carrier protein]. Reaction R04536.
Step 11: (3R)-3-Hydroxyoctanoyl-[acyl-carrier protein] <=> trans-Oct-2-enoyl-[acp]. (3R)-3-Hydroxyoctanoyl-[acyl-carrier protein] <=> trans-Oct-2-enoyl-[acp] + H2O (R04537, EC 4.2.1.59). Catalysed by 3-hydroxyacyl-[acyl-carrier-protein] dehydratase: fabZ.
Step 12: trans-Oct-2-enoyl-[acp] <=> Octanoyl-[acp]. Octanoyl-[acp] + NAD+ <=> trans-Oct-2-enoyl-[acp] + NADH + H+ (R04958, EC 1.3.1.9). Catalysed by enoyl-[acyl-carrier protein] reductase I: MN200_13650. Alternatively: Octanoyl-[acp] + NADP+ <=> trans-Oct-2-enoyl-[acp] + NADPH + H+ (R04959, EC 1.3.1.10). Catalysed by enoyl-[acyl-carrier protein] reductase I: MN200_13650.
Step 13: Octanoyl-[acp] + Malonyl-[acyl-carrier protein] <=> 3-Oxodecanoyl-[acp]. Reaction R04960.
Step 14: 3-Oxodecanoyl-[acp] <=> (3R)-3-Hydroxydecanoyl-[acyl-carrier protein]. Reaction R04534.
Step 15: (3R)-3-Hydroxydecanoyl-[acyl-carrier protein] <=> trans-Dec-2-enoyl-[acp]. (3R)-3-Hydroxydecanoyl-[acyl-carrier protein] <=> trans-Dec-2-enoyl-[acp] + H2O (R04535, EC 4.2.1.59). Catalysed by 3-hydroxyacyl-[acyl-carrier-protein] dehydratase: fabZ.
Step 16: trans-Dec-2-enoyl-[acp] <=> Decanoyl-[acp]. Decanoyl-[acp] + NAD+ <=> trans-Dec-2-enoyl-[acp] + NADH + H+ (R04961, EC 1.3.1.9). Catalysed by enoyl-[acyl-carrier protein] reductase I: MN200_13650. Alternatively: Decanoyl-[acp] + NADP+ <=> trans-Dec-2-enoyl-[acp] + NADPH + H+ (R04962, EC 1.3.1.10). Catalysed by enoyl-[acyl-carrier protein] reductase I: MN200_13650.
Step 17: Decanoyl-[acp] + Malonyl-[acyl-carrier protein] <=> 3-Oxododecanoyl-[acp]. Reaction R04963.
Step 18: 3-Oxododecanoyl-[acp] <=> (3R)-3-Hydroxydodecanoyl-[acyl-carrier protein]. Reaction R04964.
Step 19: (3R)-3-Hydroxydodecanoyl-[acyl-carrier protein] <=> trans-Dodec-2-enoyl-[acp]. (3R)-3-Hydroxydodecanoyl-[acyl-carrier protein] <=> trans-Dodec-2-enoyl-[acp] + H2O (R04965, EC 4.2.1.59). Catalysed by 3-hydroxyacyl-[acyl-carrier-protein] dehydratase: fabZ.
Step 20: trans-Dodec-2-enoyl-[acp] <=> Dodecanoyl-[acyl-carrier protein]. Dodecanoyl-[acyl-carrier protein] + NAD+ <=> trans-Dodec-2-enoyl-[acp] + NADH + H+ (R04724, EC 1.3.1.9). Catalysed by enoyl-[acyl-carrier protein] reductase I: MN200_13650. Alternatively: Dodecanoyl-[acyl-carrier protein] + NADP+ <=> trans-Dodec-2-enoyl-[acp] + NADPH + H+ (R04725, EC 1.3.1.10). Catalysed by enoyl-[acyl-carrier protein] reductase I: MN200_13650.
Step 21: Dodecanoyl-[acyl-carrier protein] + Malonyl-[acyl-carrier protein] <=> 3-Oxotetradecanoyl-[acp]. Reaction R04726.
Step 22: 3-Oxotetradecanoyl-[acp] <=> (3R)-3-Hydroxytetradecanoyl-[acyl-carrier protein]. Reaction R04566.
Step 23: (3R)-3-Hydroxytetradecanoyl-[acyl-carrier protein] <=> trans-Tetradec-2-enoyl-[acp]. (3R)-3-Hydroxytetradecanoyl-[acyl-carrier protein] <=> trans-Tetradec-2-enoyl-[acp] + H2O (R04568, EC 4.2.1.59). Catalysed by 3-hydroxyacyl-[acyl-carrier-protein] dehydratase: fabZ.
Step 24: trans-Tetradec-2-enoyl-[acp] <=> Tetradecanoyl-[acp]. Tetradecanoyl-[acp] + NAD+ <=> trans-Tetradec-2-enoyl-[acp] + NADH + H+ (R04966, EC 1.3.1.9). Catalysed by enoyl-[acyl-carrier protein] reductase I: MN200_13650. Alternatively: Tetradecanoyl-[acp] + NADP+ <=> trans-Tetradec-2-enoyl-[acp] + NADPH + H+ (R04967, EC 1.3.1.10). Catalysed by enoyl-[acyl-carrier protein] reductase I: MN200_13650.
Step 25: Tetradecanoyl-[acp] + Malonyl-[acyl-carrier protein] <=> 3-Oxohexadecanoyl-[acp]. Reaction R04968.
Step 26: 3-Oxohexadecanoyl-[acp] <=> (3R)-3-Hydroxypalmitoyl-[acyl-carrier protein]. Reaction R04543.
Step 27: (3R)-3-Hydroxypalmitoyl-[acyl-carrier protein] <=> trans-Hexadec-2-enoyl-[acp]. (3R)-3-Hydroxypalmitoyl-[acyl-carrier protein] <=> trans-Hexadec-2-enoyl-[acp] + H2O (R04544, EC 4.2.1.59). Catalysed by 3-hydroxyacyl-[acyl-carrier-protein] dehydratase: fabZ.
Step 28: trans-Hexadec-2-enoyl-[acp] <=> Hexadecanoyl-[acp]. Hexadecanoyl-[acp] + NAD+ <=> trans-Hexadec-2-enoyl-[acp] + NADH + H+ (R04969, EC 1.3.1.9). Catalysed by enoyl-[acyl-carrier protein] reductase I: MN200_13650. Alternatively: Hexadecanoyl-[acp] + NADP+ <=> trans-Hexadec-2-enoyl-[acp] + NADPH + H+ (R04970, EC 1.3.1.10). Catalysed by enoyl-[acyl-carrier protein] reductase I: MN200_13650.

[Valine/isoleucine biosynthesis, pyruvate => valine / 2-oxobutanoate => isoleucine (module M00019, complete in this genome)]
Step 1: Pyruvate <=> (S)-2-Acetolactate. (S)-2-Acetolactate + CO2 <=> 2 Pyruvate (R00226, EC 2.2.1.6). Catalysed by acetolactate synthase I/III small subunit: ilvN (MN200_13595).
Step 2: (S)-2-Acetolactate <=> 3-Hydroxy-3-methyl-2-oxobutanoic acid (R05071, EC 1.1.1.86). Catalysed by ketol-acid reductoisomerase: ilvC (MN200_13590).
Step 3: 3-Hydroxy-3-methyl-2-oxobutanoic acid => (R)-2,3-Dihydroxy-3-methylbutanoate. (R)-2,3-Dihydroxy-3-methylbutanoate + NADP+ <=> 3-Hydroxy-3-methyl-2-oxobutanoic acid + NADPH + H+ (R04440, EC 1.1.1.86). Catalysed by ketol-acid reductoisomerase: ilvC.
  Alternative to steps 2-3: (S)-2-Acetolactate => (R)-2,3-Dihydroxy-3-methylbutanoate. (R)-2,3-Dihydroxy-3-methylbutanoate + NADP+ <=> (S)-2-Acetolactate + NADPH + H+ (R04439, EC 1.1.1.86). Catalysed by ketol-acid reductoisomerase: ilvC.
Step 4: (R)-2,3-Dihydroxy-3-methylbutanoate <=> 3-Methyl-2-oxobutanoic acid. (R)-2,3-Dihydroxy-3-methylbutanoate <=> 3-Methyl-2-oxobutanoic acid + H2O (R04441, EC 4.2.1.9). Catalysed by dihydroxy-acid dehydratase: ilvD (MN200_15910), ilvD (MN200_15915).
Step 5: 3-Methyl-2-oxobutanoic acid <=> L-Valine. Reaction R01214.
Step 6: New starting compound: 2-Oxobutanoate <=> (S)-2-Aceto-2-hydroxybutanoate. Pyruvate + 2-Oxobutanoate <=> (S)-2-Aceto-2-hydroxybutanoate + CO2 (R08648, EC 2.2.1.6). Catalysed by acetolactate synthase I/III small subunit: ilvN.
Step 7: (S)-2-Aceto-2-hydroxybutanoate <=> (R)-3-Hydroxy-3-methyl-2-oxopentanoate (R05069, EC 1.1.1.86). Catalysed by ketol-acid reductoisomerase: ilvC.
Step 8: (R)-3-Hydroxy-3-methyl-2-oxopentanoate => (R)-2,3-Dihydroxy-3-methylpentanoate. (R)-2,3-Dihydroxy-3-methylpentanoate + NADP+ <=> (R)-3-Hydroxy-3-methyl-2-oxopentanoate + NADPH + H+ (R05068, EC 1.1.1.86). Catalysed by ketol-acid reductoisomerase: ilvC.
Step 9: (R)-2,3-Dihydroxy-3-methylpentanoate <=> (S)-3-Methyl-2-oxopentanoic acid. (R)-2,3-Dihydroxy-3-methylpentanoate <=> (S)-3-Methyl-2-oxopentanoic acid + H2O (R05070, EC 4.2.1.9). Catalysed by dihydroxy-acid dehydratase: ilvD.
Step 10: (S)-3-Methyl-2-oxopentanoic acid <=> L-Isoleucine. Reaction R02199.

[De novo purine biosynthesis, PRPP + glutamine => IMP (module M00048, complete in this genome)]
Step 1: 5-Phospho-alpha-D-ribose 1-diphosphate + L-Glutamine <=> 5-Phosphoribosylamine. 5-Phosphoribosylamine + Diphosphate + L-Glutamate <=> L-Glutamine + 5-Phospho-alpha-D-ribose 1-diphosphate + H2O (R01072, EC 2.4.2.14). Catalysed by amidophosphoribosyltransferase: purF (MN200_10530).
Step 2: 5-Phosphoribosylamine <=> 5'-Phosphoribosylglycinamide. ATP + 5-Phosphoribosylamine + Glycine <=> ADP + Orthophosphate + 5'-Phosphoribosylglycinamide (R04144, EC 6.3.4.13). Catalysed by phosphoribosylamine---glycine ligase: purD (MN200_10190).
Step 3: 5'-Phosphoribosylglycinamide <=> 5'-Phosphoribosyl-N-formylglycinamide. 10-Formyltetrahydrofolate + 5'-Phosphoribosylglycinamide <=> Tetrahydrofolate + 5'-Phosphoribosyl-N-formylglycinamide (R04325, EC 2.1.2.2). Catalysed by phosphoribosylglycinamide formyltransferase 1: purN (MN200_06055).
Step 4: 5'-Phosphoribosyl-N-formylglycinamide <=> 2-(Formamido)-N1-(5'-phosphoribosyl)acetamidine. ATP + 5'-Phosphoribosyl-N-formylglycinamide + L-Glutamine + H2O <=> ADP + Orthophosphate + 2-(Formamido)-N1-(5'-phosphoribosyl)acetamidine + L-Glutamate (R04463, EC 6.3.5.3). Catalysed by phosphoribosylformylglycinamidine synthase: purL (MN200_06160).
Step 5: 2-(Formamido)-N1-(5'-phosphoribosyl)acetamidine <=> Aminoimidazole ribotide. ATP + 2-(Formamido)-N1-(5'-phosphoribosyl)acetamidine <=> ADP + Orthophosphate + Aminoimidazole ribotide (R04208, EC 6.3.3.1). Catalysed by phosphoribosylformylglycinamidine cyclo-ligase: purM (MN200_06060).
Step 6: Aminoimidazole ribotide <=> 5-Carboxyamino-1-(5-phospho-D-ribosyl)imidazole. Reaction R07404.
Step 7: 5-Carboxyamino-1-(5-phospho-D-ribosyl)imidazole <=> 1-(5-Phospho-D-ribosyl)-5-amino-4-imidazolecarboxylate (R07405, EC 5.4.99.18). Catalysed by 5-(carboxyamino)imidazole ribonucleotide mutase: purE (MN200_16030).
Step 8: 1-(5-Phospho-D-ribosyl)-5-amino-4-imidazolecarboxylate <=> 1-(5'-Phosphoribosyl)-5-amino-4-(N-succinocarboxamide)-imidazole. Reaction R04591.
Step 9: 1-(5'-Phosphoribosyl)-5-amino-4-(N-succinocarboxamide)-imidazole <=> 1-(5'-Phosphoribosyl)-5-amino-4-imidazolecarboxamide. 1-(5'-Phosphoribosyl)-5-amino-4-(N-succinocarboxamide)-imidazole <=> Fumarate + 1-(5'-Phosphoribosyl)-5-amino-4-imidazolecarboxamide (R04559, EC 4.3.2.2). Catalysed by adenylosuccinate lyase: purB (MN200_05640).
Step 10: 1-(5'-Phosphoribosyl)-5-amino-4-imidazolecarboxamide <=> 1-(5'-Phosphoribosyl)-5-formamido-4-imidazolecarboxamide. 10-Formyltetrahydrofolate + 1-(5'-Phosphoribosyl)-5-amino-4-imidazolecarboxamide <=> Tetrahydrofolate + 1-(5'-Phosphoribosyl)-5-formamido-4-imidazolecarboxamide (R04560, EC 2.1.2.3). Catalysed by phosphoribosylaminoimidazolecarboxamide formyltransferase / IMP cyclohydrolase: purH (MN200_10185).
Step 11: 1-(5'-Phosphoribosyl)-5-formamido-4-imidazolecarboxamide <=> IMP. IMP + H2O <=> 1-(5'-Phosphoribosyl)-5-formamido-4-imidazolecarboxamide (R01127, EC 3.5.4.10). Catalysed by phosphoribosylaminoimidazolecarboxamide formyltransferase / IMP cyclohydrolase: purH.

[Heme biosynthesis, plants and bacteria, glutamate => heme (module M00121, complete in this genome)]
Step 1: L-Glutamate <=> L-Glutamyl-tRNA(Glu). tRNA(Glu) + L-Glutamate + ATP <=> L-Glutamyl-tRNA(Glu) + Diphosphate + AMP (R05578, EC 6.1.1.17). Catalysed by glutamyl-tRNA synthetase: gltX (MN200_14725).
Step 2: L-Glutamyl-tRNA(Glu) <=> (S)-4-Amino-5-oxopentanoate. L-Glutamyl-tRNA(Glu) + NADPH + H+ <=> (S)-4-Amino-5-oxopentanoate + tRNA(Glu) + NADP+ (R04109, EC 1.2.1.70). Catalysed by glutamyl-tRNA reductase: hemA (MN200_12050).
Step 3: (S)-4-Amino-5-oxopentanoate <=> 5-Aminolevulinate. 5-Aminolevulinate <=> (S)-4-Amino-5-oxopentanoate (R02272, EC 5.4.3.8). Catalysed by glutamate-1-semialdehyde 2,1-aminomutase: hemL (MN200_07055).
Step 4: 5-Aminolevulinate <=> Porphobilinogen. 2 5-Aminolevulinate <=> Porphobilinogen + 2 H2O (R00036, EC 4.2.1.24). Catalysed by porphobilinogen synthase: hemB (MN200_03760).
Step 5: Porphobilinogen <=> Hydroxymethylbilane. 4 Porphobilinogen + H2O <=> Hydroxymethylbilane + 4 Ammonia (R00084, EC 2.5.1.61). Catalysed by hydroxymethylbilane synthase: hemC (MN200_01470).
Step 6: Hydroxymethylbilane <=> Uroporphyrinogen III. Reaction R03165.
Step 7: Uroporphyrinogen III <=> Coproporphyrinogen III. Uroporphyrinogen III <=> Coproporphyrinogen III + 4 CO2 (R03197, EC 4.1.1.37). Catalysed by uroporphyrinogen decarboxylase: hemE (MN200_11550).
Step 8: Coproporphyrinogen III <=> Protoporphyrinogen IX. Coproporphyrinogen III + Oxygen <=> Protoporphyrinogen IX + 2 CO2 + 2 H2O (R03220, EC 1.3.3.3). Catalysed by coproporphyrinogen III oxidase: hemF (MN200_14325). Alternatively: Coproporphyrinogen III + 2 S-Adenosyl-L-methionine <=> Protoporphyrinogen IX + 2 CO2 + 2 L-Methionine + 2 5'-Deoxyadenosine (R06895, EC 1.3.98.3). Catalysed by oxygen-independent coproporphyrinogen III oxidase: hemN (MN200_14320).
Step 9: Protoporphyrinogen IX <=> Protoporphyrin. Reaction R03222 or R09489 or R12605.
Step 10: Protoporphyrin <=> Heme. Protoporphyrin + Fe2+ <=> Heme + 2 H+ (R00310, EC 4.98.1.1). Catalysed by protoporphyrin/coproporphyrin ferrochelatase: hemH (MN200_02110).

[Lysine biosynthesis, succinyl-DAP pathway, aspartate => lysine (module M00016, complete in this genome)]
Step 1: L-Aspartate <=> 4-Phospho-L-aspartate. Reaction R00480.
Step 2: 4-Phospho-L-aspartate <=> L-Aspartate 4-semialdehyde. L-Aspartate 4-semialdehyde + Orthophosphate + NADP+ <=> 4-Phospho-L-aspartate + NADPH + H+ (R02291, EC 1.2.1.11). Catalysed by aspartate-semialdehyde dehydrogenase: asd (MN200_02415).
Step 3: L-Aspartate 4-semialdehyde <=> (2S,4S)-4-Hydroxy-2,3,4,5-tetrahydrodipicolinate. L-Aspartate 4-semialdehyde + Pyruvate <=> (2S,4S)-4-Hydroxy-2,3,4,5-tetrahydrodipicolinate + H2O (R10147, EC 4.3.3.7). Catalysed by 4-hydroxy-tetrahydrodipicolinate synthase: dapA (MN200_15725).
Step 4: (2S,4S)-4-Hydroxy-2,3,4,5-tetrahydrodipicolinate <=> 2,3,4,5-Tetrahydrodipicolinate. 2,3,4,5-Tetrahydrodipicolinate + NAD+ + H2O <=> (2S,4S)-4-Hydroxy-2,3,4,5-tetrahydrodipicolinate + NADH + H+ (R04198, EC 1.17.1.8). Catalysed by 4-hydroxy-tetrahydrodipicolinate reductase: dapB (MN200_15845). Alternatively: 2,3,4,5-Tetrahydrodipicolinate + NADP+ + H2O <=> (2S,4S)-4-Hydroxy-2,3,4,5-tetrahydrodipicolinate + NADPH + H+ (R04199, EC 1.17.1.8). Catalysed by 4-hydroxy-tetrahydrodipicolinate reductase: dapB.
Step 5: 2,3,4,5-Tetrahydrodipicolinate <=> N-Succinyl-2-L-amino-6-oxoheptanedioate. Succinyl-CoA + 2,3,4,5-Tetrahydrodipicolinate + H2O <=> CoA + N-Succinyl-2-L-amino-6-oxoheptanedioate (R04365, EC 2.3.1.117). Catalysed by 2,3,4,5-tetrahydropyridine-2,6-dicarboxylate N-succinyltransferase: dapD (MN200_06240).
Step 6: N-Succinyl-2-L-amino-6-oxoheptanedioate <=> N-Succinyl-LL-2,6-diaminoheptanedioate. Reaction R04475.
Step 7: N-Succinyl-LL-2,6-diaminoheptanedioate <=> LL-2,6-Diaminoheptanedioate. N-Succinyl-LL-2,6-diaminoheptanedioate + H2O <=> Succinate + LL-2,6-Diaminoheptanedioate (R02734, EC 3.5.1.18). Catalysed by succinyl-diaminopimelate desuccinylase: dapE (MN200_04925).
Step 8: LL-2,6-Diaminoheptanedioate <=> meso-2,6-Diaminoheptanedioate (R02735, EC 5.1.1.7). Catalysed by diaminopimelate epimerase: dapF (MN200_11365).
Step 9: meso-2,6-Diaminoheptanedioate <=> L-Lysine. meso-2,6-Diaminoheptanedioate <=> L-Lysine + CO2 (R00451, EC 4.1.1.20). Catalysed by diaminopimelate decarboxylase: lysA (MN200_11370).

[Histidine biosynthesis, PRPP => histidine (module M00026, complete in this genome)]
Step 1: 5-Phospho-alpha-D-ribose 1-diphosphate <=> 1-(5-Phospho-D-ribosyl)-ATP. 1-(5-Phospho-D-ribosyl)-ATP + Diphosphate <=> ATP + 5-Phospho-alpha-D-ribose 1-diphosphate (R01071, EC 2.4.2.17). Catalysed by ATP phosphoribosyltransferase: hisG (MN200_03355).
Step 2: 1-(5-Phospho-D-ribosyl)-ATP <=> Phosphoribosyl-AMP. 1-(5-Phospho-D-ribosyl)-ATP + H2O <=> Phosphoribosyl-AMP + Diphosphate (R04035, EC 3.6.1.31). Catalysed by phosphoribosyl-AMP cyclohydrolase / phosphoribosyl-ATP pyrophosphohydrolase: hisIE (MN200_01930).
Step 3: Phosphoribosyl-AMP <=> 5-(5-Phospho-D-ribosylaminoformimino)-1-(5-phosphoribosyl)-imidazole-4-carboxamide. Phosphoribosyl-AMP + H2O <=> 5-(5-Phospho-D-ribosylaminoformimino)-1-(5-phosphoribosyl)-imidazole-4-carboxamide (R04037, EC 3.5.4.19). Catalysed by phosphoribosyl-AMP cyclohydrolase / phosphoribosyl-ATP pyrophosphohydrolase: hisIE.
Step 4: 5-(5-Phospho-D-ribosylaminoformimino)-1-(5-phosphoribosyl)-imidazole-4-carboxamide <=> N-(5'-Phospho-D-1'-ribulosylformimino)-5-amino-1-(5''-phospho-D-ribosyl)-4-imidazolecarboxamide. Reaction R04640.
Step 5: N-(5'-Phospho-D-1'-ribulosylformimino)-5-amino-1-(5''-phospho-D-ribosyl)-4-imidazolecarboxamide <=> D-erythro-1-(Imidazol-4-yl)glycerol 3-phosphate. N-(5'-Phospho-D-1'-ribulosylformimino)-5-amino-1-(5''-phospho-D-ribosyl)-4-imidazolecarboxamide + L-Glutamine <=> D-erythro-1-(Imidazol-4-yl)glycerol 3-phosphate + 1-(5'-Phosphoribosyl)-5-amino-4-imidazolecarboxamide + L-Glutamate (R04558, EC 4.3.2.10). Catalysed by imidazole glycerol-phosphate synthase subunit HisF: hisF (MN200_14885); imidazole glycerol-phosphate synthase subunit HisH: hisH (MN200_14820).
Step 6: D-erythro-1-(Imidazol-4-yl)glycerol 3-phosphate <=> 3-(Imidazol-4-yl)-2-oxopropyl phosphate. Reaction R03457.
Step 7: 3-(Imidazol-4-yl)-2-oxopropyl phosphate <=> L-Histidinol phosphate. L-Histidinol phosphate + 2-Oxoglutarate <=> 3-(Imidazol-4-yl)-2-oxopropyl phosphate + L-Glutamate (R03243, EC 2.6.1.9). Catalysed by histidinol-phosphate aminotransferase: hisC (MN200_03370), hisC (MN200_10915).
Step 8: L-Histidinol phosphate <=> L-Histidinol. Reaction R03013.
Step 9: L-Histidinol <=> L-Histidinal. L-Histidinol + NAD+ <=> L-Histidinal + NADH + H+ (R03012, EC 1.1.1.23). Catalysed by histidinol dehydrogenase: hisD (MN200_03365).
Step 10: L-Histidinal <=> L-Histidine. L-Histidinal + H2O + NAD+ <=> L-Histidine + NADH + H+ (R01163, EC 1.1.1.23). Catalysed by histidinol dehydrogenase: hisD.

[Gluconeogenesis, oxaloacetate => fructose-6P (module M00003, complete in this genome)]
Step 1: Oxaloacetate <=> Phosphoenolpyruvate. GTP + Oxaloacetate <=> GDP + Phosphoenolpyruvate + CO2 (R00431, EC 4.1.1.32). Catalysed by phosphoenolpyruvate carboxykinase (GTP): MN200_05375. Alternatively: ITP + Oxaloacetate <=> IDP + Phosphoenolpyruvate + CO2 (R00726, EC 4.1.1.32). Catalysed by phosphoenolpyruvate carboxykinase (GTP): MN200_05375.
Step 2: Phosphoenolpyruvate <=> 2-Phospho-D-glycerate. 2-Phospho-D-glycerate <=> Phosphoenolpyruvate + H2O (R00658, EC 4.2.1.11). Catalysed by enolase 1/2/3: eno (MN200_09595).
Step 3: 2-Phospho-D-glycerate <=> 3-Phospho-D-glycerate (R01518, EC 5.4.2.12). Catalysed by 2,3-bisphosphoglycerate-independent phosphoglycerate mutase: gpmI (MN200_01335).
Step 4: 3-Phospho-D-glycerate <=> 3-Phospho-D-glyceroyl phosphate. Reaction R01512.
Step 5: 3-Phospho-D-glyceroyl phosphate <=> D-Glyceraldehyde 3-phosphate. D-Glyceraldehyde 3-phosphate + Orthophosphate + NAD+ <=> 3-Phospho-D-glyceroyl phosphate + NADH + H+ (R01061, EC 1.2.1.12). Catalysed by glyceraldehyde 3-phosphate dehydrogenase (phosphorylating): MN200_06775.
Step 6: D-Glyceraldehyde 3-phosphate <=> Glycerone phosphate (R01015, EC 5.3.1.1). Catalysed by triosephosphate isomerase (TIM): tpiA (MN200_01835).
Step 7: Glycerone phosphate + D-Glyceraldehyde 3-phosphate <=> D-Fructose 1,6-bisphosphate. D-Fructose 1,6-bisphosphate <=> Glycerone phosphate + D-Glyceraldehyde 3-phosphate (R01068, EC 4.1.2.13). Catalysed by fructose-bisphosphate aldolase, class II: fba (MN200_07625).
Step 8: D-Fructose 1,6-bisphosphate <=> D-Fructose 6-phosphate. Reaction R00762.

[UDP-MurNAc biosynthesis, Fru-6P => UDP-MurNAc (module M00995, complete in this genome)]
Step 1: D-Fructose 6-phosphate <=> D-Glucosamine 6-phosphate. L-Glutamine + D-Fructose 6-phosphate <=> L-Glutamate + D-Glucosamine 6-phosphate (R00768, EC 2.6.1.16). Catalysed by glutamine---fructose-6-phosphate transaminase (isomerizing): glmS (MN200_00480).
Step 2: D-Glucosamine 6-phosphate <=> alpha-D-Glucosamine 1-phosphate. alpha-D-Glucosamine 1-phosphate <=> D-Glucosamine 6-phosphate (R02060, EC 5.4.2.10). Catalysed by phosphoglucosamine mutase: glmM (MN200_15375).
Step 3: alpha-D-Glucosamine 1-phosphate <=> N-Acetyl-alpha-D-glucosamine 1-phosphate. Acetyl-CoA + alpha-D-Glucosamine 1-phosphate <=> CoA + N-Acetyl-alpha-D-glucosamine 1-phosphate (R05332, EC 2.3.1.157). Catalysed by bifunctional UDP-N-acetylglucosamine pyrophosphorylase / glucosamine-1-phosphate N-acetyltransferase: glmU (MN200_00485).
Step 4: N-Acetyl-alpha-D-glucosamine 1-phosphate <=> UDP-N-acetyl-alpha-D-glucosamine. UTP + N-Acetyl-alpha-D-glucosamine 1-phosphate <=> Diphosphate + UDP-N-acetyl-alpha-D-glucosamine (R00416, EC 2.7.7.23). Catalysed by bifunctional UDP-N-acetylglucosamine pyrophosphorylase / glucosamine-1-phosphate N-acetyltransferase: glmU.
Step 5: UDP-N-acetyl-alpha-D-glucosamine <=> UDP-N-acetyl-3-(1-carboxyvinyl)-D-glucosamine. Phosphoenolpyruvate + UDP-N-acetyl-alpha-D-glucosamine <=> UDP-N-acetyl-3-(1-carboxyvinyl)-D-glucosamine + Orthophosphate (R00660, EC 2.5.1.7). Catalysed by UDP-N-acetylglucosamine 1-carboxyvinyltransferase: murA (MN200_03350).
Step 6: UDP-N-acetyl-3-(1-carboxyvinyl)-D-glucosamine <=> UDP-N-acetylmuramate. UDP-N-acetylmuramate + NAD+ <=> UDP-N-acetyl-3-(1-carboxyvinyl)-D-glucosamine + NADH + H+ (R03191, EC 1.3.1.98). Catalysed by UDP-N-acetylmuramate dehydrogenase: murB (MN200_07565). Alternatively: UDP-N-acetylmuramate + NADP+ <=> UDP-N-acetyl-3-(1-carboxyvinyl)-D-glucosamine + NADPH + H+ (R03192, EC 1.3.1.98). Catalysed by UDP-N-acetylmuramate dehydrogenase: murB.

[PreQ1 biosynthesis, GTP => 7-Aminomethyl-7-deazaguanine (module M00988, complete in this genome)]
Step 1: GTP <=> Formamidopyrimidine nucleoside triphosphate. GTP + H2O <=> Formamidopyrimidine nucleoside triphosphate (R00428, EC 3.5.4.16). Catalysed by GTP cyclohydrolase IA: folE (MN200_11520).
Step 2: Formamidopyrimidine nucleoside triphosphate <=> 2,5-Diaminopyrimidine nucleoside triphosphate. Formamidopyrimidine nucleoside triphosphate + H2O <=> 2,5-Diaminopyrimidine nucleoside triphosphate + Formate (R05046, EC 3.5.4.16). Catalysed by GTP cyclohydrolase IA: folE.
Step 3: 2,5-Diaminopyrimidine nucleoside triphosphate <=> 2,5-Diamino-6-(5'-triphosphoryl-3',4'-trihydroxy-2'-oxopentyl)-amino-4-oxopyrimidine (R05048, EC 3.5.4.16). Catalysed by GTP cyclohydrolase IA: folE.
Step 4: 2,5-Diamino-6-(5'-triphosphoryl-3',4'-trihydroxy-2'-oxopentyl)-amino-4-oxopyrimidine <=> 7,8-Dihydroneopterin 3'-triphosphate. 7,8-Dihydroneopterin 3'-triphosphate + H2O <=> 2,5-Diamino-6-(5'-triphosphoryl-3',4'-trihydroxy-2'-oxopentyl)-amino-4-oxopyrimidine (R04639, EC 3.5.4.16). Catalysed by GTP cyclohydrolase IA: folE.
Step 5: 7,8-Dihydroneopterin 3'-triphosphate <=> 6-Carboxy-5,6,7,8-tetrahydropterin. Reaction R09959.
Step 6: 6-Carboxy-5,6,7,8-tetrahydropterin <=> 7-Carboxy-7-carbaguanine. 6-Carboxy-5,6,7,8-tetrahydropterin <=> 7-Carboxy-7-carbaguanine + Ammonia (R10002, EC 4.3.99.3). Catalysed by 7-carboxy-7-deazaguanine synthase: queE (MN200_06235).
Step 7: 7-Carboxy-7-carbaguanine <=> 7-Cyano-7-carbaguanine. 2 ATP + Ammonia + 7-Carboxy-7-carbaguanine <=> 2 AMP + 2 Diphosphate + 7-Cyano-7-carbaguanine (R09978, EC 6.3.4.20). Catalysed by 7-cyano-7-deazaguanine synthase: queC (MN200_06230).
Step 8: 7-Cyano-7-carbaguanine <=> 7-Aminomethyl-7-carbaguanine. 7-Aminomethyl-7-carbaguanine + 2 NADP+ <=> 7-Cyano-7-carbaguanine + 2 NADPH + 2 H+ (R07605, EC 1.7.1.13). Catalysed by 7-cyano-7-deazaguanine reductase: queF (MN200_11215).

[Methylcitrate cycle (module M00982, complete in this genome)]
Step 1: Oxaloacetate + Propanoyl-CoA <=> 2-Methylcitrate. 2-Methylcitrate + CoA <=> Propanoyl-CoA + Oxaloacetate + H2O (R00931, EC 2.3.3.5). Catalysed by 2-methylcitrate synthase: prpC (MN200_09400).
